Cyanoamino acid metabolism in Brucella suis VBI22
Subsystem of Path2Models BMID000000140389, a genome-scale metabolic model of Brucella suis VBI22. It holds 3 reactions and 7 genes.
The model assigns no subsystems; reactions are grouped by the KEGG pathway of their KEGG reaction, so a group may be only a fragment of its pathway. Arrows are two-way because the pipeline did not curate directions.

1. 5,10-Methylenetetrahydrofolate:glycine hydroxymethyltransferase, EC 2.1.2.1
   (6R)-5,10-methylenetetrahydrofolate + H2O + glycine ⇌ L-serine + (6S)-5,6,7,8-tetrahydrofolate  (intracellular)
   Genes: BSVBI22_A0761 or BSVBI22_B0719 or MetaCyc_GJTI_770_MONOMER
   KEGG R00945

2. L-Asparagine amidohydrolase, EC 3.5.1.1, 3.5.1.38, 3.5.5.4
   NH4(+) + L-aspartate(1-) ⇌ L-asparagine zwitterion + H2O  (intracellular)
   Genes: BSVBI22_A1956 or BSVBI22_A1958 or MetaCyc_GJTI_2001_MONOMER or MetaCyc_GJTI_2003_MONOMER
   KEGG R00485

3. L-aspartate:ammonia ligase (AMP-forming), EC 6.3.1.1, 6.3.5.4
   H(+) + diphosphate(3-) + AMP + L-asparagine zwitterion ⇌ NH4(+) + ATP + L-aspartate(1-)  (intracellular)
   Genes: BSVBI22_A1956 or BSVBI22_A1958
   KEGG R00483